One subsystem of EMBL GEMs Butyricimonas synergistica DSM 23225, a genome-scale metabolic model of Butyricimonas synergistica DSM 23225: 3 reactions and 1 gene.
The model file names no subsystems; reactions are grouped by the subsystem or pathway that their identifiers have in BiGG, VMH, KEGG or MetaCyc, so a group may be only a fragment of its pathway.

reaction | equation | compartment | EC | gene rule | PMID
Mannase | H2O + Mannotetraose => D-Mannose + Mannotriose (beta-1,4) | cytosol | - | WP_018336741.1 | -
Mannase | H2O + Mannotriose (beta-1,4) => D-Mannose + Mannobiose (beta-1,4) | cytosol | - | WP_018336741.1 | -
Mannase | H2O + Mannobiose (beta-1,4) => 2 D-Mannose | cytosol | - | WP_018336741.1 | -

Subsystem: Mannan Metabolism